Cardiolipin Biosynthesis CL(10:0/10:0/i-21:0/25:0) (SMP0597689)

Organism: Rattus norvegicus
Category: Metabolite Pathway / Metabolic
Propagated by homology from SMP0175856

Summary:
Cardiolipin (CL) is an important component of the inner mitochondrial membrane where it constitutes about 20% of the total lipid composition. It is essential for the optimal function of numerous enzymes that are involved in mitochondrial energy metabolism (Wikipedia). Cardiolipin biosynthesis occurs mainly in the mitochondria, but there also exists an alternative synthesis route for CDP-diacylglycerol that takes place in the endoplasmic reticulum. This second route may supplement this pathway. All membrane-localized enzymes are coloured dark green in the image. First, dihydroxyacetone phosphate (or glycerone phosphate) from glycolysis is used by the cytosolic enzyme glycerol-3-phosphate dehydrogenase [NAD(+)] to synthesize sn-glycerol 3-phosphate. Second, the mitochondrial outer membrane enzyme glycerol-3-phosphate acyltransferase esterifies an acyl-group to the sn-1 position of sn-glycerol 3-phosphate to form 1-acyl-sn-glycerol 3-phosphate (lysophosphatidic acid or LPA). Third, the enzyme 1-acyl-sn-glycerol-3-phosphate acyltransferase converts LPA into phosphatidic acid (PA or 1,2-diacyl-sn-glycerol 3-phosphate) by esterifying an acyl-group to the sn-2 position of the glycerol backbone. PA is then transferred to the inner mitochondrial membrane to continue cardiolipin synthesis. Fourth, magnesium-dependent phosphatidate cytidylyltransferase catalyzes the conversion of PA into CDP-diacylglycerol. Fifth, CDP-diacylglycerol--glycerol-3-phosphate 3-phosphatidyltransferase synthesizes phosphatidylglycerophosphate (PGP). Sixth, phosphatidylglycerophosphatase and protein-tyrosine phosphatase dephosphorylates PGP to form phosphatidylglycerol (PG). Last, cardiolipin synthase catalyzes the synthesis of cardiolipin by transferring a phosphatidyl group from a second CDP-diacylglycerol to PG. It requires a divalent metal cation cofactor.

References:
PMID 15057822, PMID 22673903, PMID 15489334, PMID 15632090